Reactions with no subsystem in Cutibacterium acnes SK137
Subsystem of AGORA2 Cutibacterium acnes SK137, a genome-scale metabolic model of Cutibacterium acnes SK137, version 2.01. It holds 23 reactions and 54 genes.

reaction | equation | compartment | EC | gene rule | PMID
ATPS4: ATP synthase (four protons for one ATP) | ADP [cytosol] + 4 H+ [extracellular space] + phosphate [cytosol] -> ATP [cytosol] + H2O [cytosol] + 3 H+ [cytosol] | several | 3.6.3.14 | HMPREF0675_RS06355 and unknown gene and HMPREF0675_RS06360 and unknown gene and HMPREF0675_RS06345 and unknown gene and HMPREF0675_RS06380 and HMPREF0675_RS06350 and (HMPREF0675_RS06340 or WP_002516827.1) | -
CYO1b: cytochrome-c oxidase (2 protons) | 2 Ferrocytochrome C + 2 H+ + 0.5 O2 -> 2 Ferricytochrome c + H2O | cytosol | 1.9.3.1 | HMPREF0675_RS03710 or HMPREF0675_RS03715 or HMPREF0675_RS03775 | -
CYOO3: cytochrome-c oxidase (H+/e- = 2) | 2 Ferrocytochrome C [cytosol] + 6 H+ [cytosol] + 0.5 O2 [cytosol] -> 2 Ferricytochrome c [cytosol] + H2O [cytosol] + 4 H+ [extracellular space] | several | 1.9.3.1 | HMPREF0675_RS03715 and unknown gene and HMPREF0675_RS03775 and HMPREF0675_RS03710 | -
CYTBD: cytochrome oxidase bd (ubiquinol-8: 2 protons) | 2 H+ [cytosol] + 0.5 O2 [cytosol] + Ubiquinol-8 [cytosol] -> H2O [cytosol] + 2 H+ [extracellular space] + Ubiquinone-8 [cytosol] | several | 1.10.3.14 | 553199.9.216.peg or 553199.9.217.peg | -
FE2DH: Fe2 NAD oxidoreductase | 2 Fe2+ + H+ + NAD+ <-> 2 Fe3+ + NADH | cytosol | - | HMPREF0675_RS10615 | -
bio1 | 0.0079397 10-Formyltetrahydrofolate + 0.0079397 2-Demethylmenaquinone 8 + 0.0079397 5-Methyltetrahydrofolate + 0.0079397 acyl carrier protein + 0.0018061 Peptidoglycan polymer (n subunits) + 0.0079397 Adenosylcobalamin + 0.0018061 Anteisoheptadecanoyllipoteichoic acid (n=24), linked, unsubstituted + 0.0018061 Anteisoheptadecanoyllipoteichoic acid (n=24), linked, N-acetyl-D-glucosamine + 0.0018061 Anteisoheptadecanoyllipoteichoic acid (n=24), linked, D-alanine substituted + 0.0018061 Anteisoheptadecanoyllipoteichoic acid (n=24), linked, glucose substituted + 0.26756 L-alanine + 0.0079397 S-Adenosyl-L-methionine + 0.1934 L-arginine + 0.14833 L-asparagine + 0.14833 L-aspartate + 41.2914 ATP + 0.0079397 calcium(2+) + 0.0079397 Chloride + 0.0085871 cardiolipin (tetraoctadecanoyl, n-C18:0) + 0.0085871 cardiolipin (14-methyl-hexadecanoyl, anteiso-C17) + 0.0085871 cardiolipin (15-methyl-hexadecanoyl, iso-C17) + 0.0079397 CoA + 0.0079397 Co2+ + 0.026124 CTP + 0.0079397 Cu2+ + 0.056954 L-cysteine + 0.010721 dATP + 0.016149 dCTP + 0.016149 dGTP + DNA replication + 0.010721 dTTP + 0.0079397 FAD + 0.0079397 Fe2+ + 0.0079397 Fe3+ + 0.261 L-glutamine + 0.261 L-glutamate + 0.40933 Glycine + 0.0018061 glycerol teichoic acid (n=45), linked, unsubstituted + 0.0018061 glycerol teichoic acid (n=45), linked, D-ala substituted + 0.0018061 glycerol teichoic acid (n=45), linked, glucose substituted + 0.0079397 Reduced glutathione + 0.042403 GTP + 41.257 H+ + 0.081948 L-histidine + 0.0018061 Isoheptadecanoyllipoteichoic acid (n=24), linked, unsubstituted + 0.0018061 Isoheptadecanoyllipoteichoic acid (n=24), linked, N-acetyl-D-glucosamine + 0.0018061 Isoheptadecanoyllipoteichoic acid (n=24), linked, D-alanine substituted + 0.0018061 Isoheptadecanoyllipoteichoic acid (n=24), linked, glucose substituted + 0.27043 L-isoleucine + 0.0079397 potassium + 0.34746 L-leucine + 0.3237 L-lysine + 0.1135 L-methionine + 0.0079397 magnesium + 0.0079397 Mn2+ + 0.0079397 Menaquinone 8 + 0.0079397 NAD+ + 0.0079397 NADP+ + 0.0085871 phosphatidylethanolamine (dioctadecanoyl, n-C18:0) + 0.0085871 Phosphatidylethanolamine (14-methyl-hexadecanoyl, anteiso-C17) + 0.0085871 Phosphatidylethanolamine (15-methyl-hexadecanoyl, iso-C17) + 0.0085871 Phosphatidylglycerol (dioctadecanoyl, n-C18:0) + 0.0085871 Phosphatidylglycerol (14-methyl-hexadecanoyl, anteiso-C17) + 0.0085871 Phosphatidylglycerol (15-methyl-hexadecanoyl, iso-C17) + 0.17619 L-phenylalanine + 0.0079397 Protoheme + 0.16103 L-proline + Protein biosynthesis + 0.0079397 Putrescine + 0.0079397 Pyridoxal 5-phosphate + 0.0079397 Ubiquinone-8 + 0.0079397 Riboflavin + RNA transcription + 0.21675 L-serine + 0.0079397 Siroheme + 0.0079397 sulfate + 0.0079397 Spermidine + 0.0018061 Stearoyllipoteichoic acid (n=24), linked, unsubstituted + 0.0018061 Stearoyllipoteichoic acid (n=24), linked, N-acetyl-D-glucosamine + 0.0018061 Stearoyllipoteichoic acid (n=24), linked, D-alanine substituted + 0.0018061 Stearoyllipoteichoic acid (n=24), linked, glucose substituted + 0.0018061 minor teichoic acid (acetylgalactosamine glucose phosphate, n=30) + 0.0079397 5,6,7,8-Tetrahydrofolate + 0.0079397 Thiamine diphosphate + 0.18684 L-threonine + 0.054496 L-tryptophan + 0.11104 L-tyrosine + 0.0018061 Undecaprenyl diphosphate + 0.001806 UDP-D-glucuronate + 0.028225 UTP + 0.30772 L-valine + 0.0079397 Zinc -> 0.0072242 Peptidoglycan polymer (n-1 subunits) + 41.257 ADP + 0.0079397 apoprotein + Produced biomass + 0.0079397 Cobinamide + 0.0079397 5,6-Dimethylbenzimidazole + 45.354 H2O + 41.2491 phosphate + 0.18489 Diphosphate | cytosol | - | - | -
FLVRx: flavin reductase (NAD) | H+ + NADH + Riboflavin -> NAD+ + Reduced riboflavin | cytosol | 1.5.1.36, 1.5.1.41 | HMPREF0675_RS08720 | -
HYD1: hydrogenase (ubiquinone-8: 2 protons) | Hydrogen [cytosol] + 2 H+ [cytosol] + Ubiquinone-8 [cytosol] -> 2 H+ [extracellular space] + Ubiquinol-8 [cytosol] | several | 1.12.99.6 | unknown genes and HMPREF0675_RS01065 and unknown genes | -
NADH5: NADH dehydrogenase (ubiquinone-8 ) | H+ + NADH + Ubiquinone-8 -> NAD+ + Ubiquinol-8 | cytosol | 1.6.5.3 | WP_002517111.1 or WP_002516021.1 or HMPREF0675_RS00815 or WP_002516075.1 or WP_002515932.1 or WP_002516088.1 | -
NADH6: NADH dehydrogenase (ubiquinone-8 & 3.5 protons) | 4.5 H+ [cytosol] + NADH [cytosol] + Ubiquinone-8 [cytosol] -> 3.5 H+ [extracellular space] + NAD+ [cytosol] + Ubiquinol-8 [cytosol] | several | 1.6.5.3 | HMPREF0675_RS09625 and HMPREF0675_RS09605 and HMPREF0675_RS09600 and HMPREF0675_RS09610 and HMPREF0675_RS09660 and HMPREF0675_RS09595 and HMPREF0675_RS09635 and HMPREF0675_RS09630 and (HMPREF0675_RS09480 or HMPREF0675_RS09620) and (HMPREF0675_RS09490 or HMPREF0675_RS09655) and (HMPREF0675_RS01590 or HMPREF0675_RS09645) and HMPREF0675_RS09640 and HMPREF0675_RS09615 and (HMPREF0675_RS09650 or HMPREF0675_RS09485) | -
NO3R1: Nitrate reductase (Ubiquinol-8) | 2 H+ [cytosol] + Nitrate [cytosol] + Ubiquinol-8 [cytosol] -> H2O [cytosol] + 2 H+ [extracellular space] + Nitrite [cytosol] + Ubiquinone-8 [cytosol] | several | 1.7.99.4 | 553199.9.554_3.peg or 553199.9.555_4.peg or 553199.9.556_2.peg or 553199.9.557_1.peg | -
SNG3PQOR: sn-glycerol 3-phosphate:quinone oxidoreductase | Glycerol 3-phosphate + Chinone <-> Dihydroxyacetone phosphate + Hydroquinone | cytosol | - | WP_002516474.1 | -
CYOmq: Cytochrome oxidase, proton pump (Menaquinol) | 4 H+ [cytosol] + Menaquinol 8 [cytosol] + 0.5 O2 [cytosol] -> H2O [cytosol] + 4 H+ [extracellular space] + Menaquinone 8 [cytosol] | several | 1.10.3.12 | 553199.9.758_5.peg or 553199.9.759_6.peg or 553199.9.760_8.peg or 553199.9.770_7.peg | -
NADH10: NADH dehydrogenase (menaquinone-8 & 0 protons) | H+ + Menaquinone 8 + NADH -> Menaquinol 8 + NAD+ | cytosol | 1.6.5.3 | HMPREF0675_RS00815 or WP_002516075.1 or WP_002515932.1 or WP_002516088.1 or WP_002517111.1 or WP_002516021.1 | -
CYTBD2: cytochrome oxidase bd (menaquinol-8: 2 protons) | 2 H+ [cytosol] + Menaquinol 8 [cytosol] + 0.5 O2 [cytosol] -> H2O [cytosol] + 2 H+ [extracellular space] + Menaquinone 8 [cytosol] | several | 1.10.3.12 | 553199.9.216.peg or 553199.9.217.peg | -
DMSOR1: Dimethyl sulfoxide reductase (Menaquinol 8) | Dimethyl sulfoxide + Menaquinol 8 -> Dimethyl sulfide + H2O + Menaquinone 8 | cytosol | 1.8.5.3 | HMPREF0675_RS02750 and HMPREF0675_RS02755 and HMPREF0675_RS02745 | -
DMSORmq: Dimethyl sulfoxide reductase (Menaquinol) | Dimethyl sulfoxide [extracellular space] + Menaquinol 8 [cytosol] -> Dimethyl sulfide [extracellular space] + H2O [extracellular space] + Menaquinone 8 [cytosol] | several | - | 553199.9.562_18.peg or 553199.9.563_17.peg or 553199.9.564_13.peg | -
NO3R2: Nitrate reductase (Menaquinol-8) | 2 H+ [cytosol] + Menaquinol 8 [cytosol] + Nitrate [cytosol] -> H2O [cytosol] + 2 H+ [extracellular space] + Menaquinone 8 [cytosol] + Nitrite [cytosol] | several | 1.7.99.4 | 553199.9.554_3.peg or 553199.9.555_4.peg or 553199.9.556_2.peg or 553199.9.557_1.peg | -
TMAOR1: Trimethylamine N-oxide reductase (menaquinol 8) | H+ + Menaquinol 8 + Trimethylamine N-oxide -> H2O + Menaquinone 8 + trimethylamine | cytosol | 1.6.6.9 | HMPREF0675_RS02755 and HMPREF0675_RS02750 and HMPREF0675_RS02745 | -
DMSOR2: Dimethyl sulfoxide reductase (Demethylmenaquinol 8) | 2-Demethylmenaquinol 8 + Dimethyl sulfoxide -> 2-Demethylmenaquinone 8 + Dimethyl sulfide + H2O | cytosol | 1.8.5.3 | HMPREF0675_RS02755 and HMPREF0675_RS02750 and HMPREF0675_RS02745 | -
NADH9: NADH dehydrogenase (demethylmenaquinone-8 & 0 protons) | 2-Demethylmenaquinone 8 + H+ + NADH -> 2-Demethylmenaquinol 8 + NAD+ | cytosol | 1.6.5.3 | WP_002516021.1 or WP_002517111.1 or WP_002516088.1 or WP_002515932.1 or WP_002516075.1 or HMPREF0675_RS00815 | -
DMSORdmq: Dimethyl sulfoxide reductase (2-demethylmenaquinone) | 2-Demethylmenaquinol 8 [cytosol] + Dimethyl sulfoxide [extracellular space] -> 2-Demethylmenaquinone 8 [cytosol] + Dimethyl sulfide [extracellular space] + H2O [extracellular space] | several | - | 553199.9.562_18.peg or 553199.9.563_17.peg or 553199.9.564_13.peg | -
TMAOR2: Trimethylamine N-oxide reductase (demethylmenaquinol 8) | 2-Demethylmenaquinol 8 + H+ + Trimethylamine N-oxide -> 2-Demethylmenaquinone 8 + H2O + trimethylamine | cytosol | 1.6.6.9 | HMPREF0675_RS02750 and HMPREF0675_RS02755 and HMPREF0675_RS02745 | -